AGORA 1.03 Pseudomonas monteilii NBRC 103158 = DSM 14164: Tetrahydrobiopterin metabolism
Organism: Pseudomonas monteilii NBRC 103158 = DSM 14164
4 reactions and 5 genes.

- GTP + H2O -> 7,8-dihydroneopterin 3-triphosphate(4-) + Formate + H+ in the cytosol. GTP Cyclohydrolase I (EC 3.5.4.16), encoded by (g.242449.CDS.3094 or g.242449.CDS.1789) or g.242449.CDS.3535.
- 4a-hydroxytetrahydrobiopterin -> 6,7-dihydrobiopterin + H2O in the cytosol. Tetrahydrobiopterin-4A-Carbinolamine Dehydratase, encoded by g.242449.CDS.4029.
- 6,7-dihydrobiopterin + H+ + NADH -> NAD+ + 5,6,7,8-tetrahydrobiopterin in the cytosol. 6, 7-Dihydropteridine Reductase (EC 1.5.1.34), encoded by g.242449.CDS.5464.
- 6,7-dihydrobiopterin + H+ + NADPH -> NADP+ + 5,6,7,8-tetrahydrobiopterin in the cytosol. NADPH:6, 7-Dihydropteridine Oxidoreductase Ec:1.5.1.34, encoded by g.242449.CDS.5464.

Genes: g.242449.CDS.5464, g.242449.CDS.3094, g.242449.CDS.1789, g.242449.CDS.3535, g.242449.CDS.4029